A KEGG organism pathway
Organism: Paenibacillus polygoni (Prokaryotes > Bacteria > Bacilli > Paenibacillus) (part 4 of 7)
Projected from a reference pathway through KEGG orthologs, so not all of it need apply to this organism.

[Reaction sequence 57]
6. Orotidine 5'-phosphate <=> UMP. Orotidine 5'-phosphate <=> UMP + CO2 (R00965, EC 4.1.1.23). Catalysed by orotidine-5'-phosphate decarboxylase: pyrF (QPK24_17705).

[Reaction sequence 58 (genes listed for only part of it)]
1. L-Glutamyl-tRNA(Glu) <=> (S)-4-Amino-5-oxopentanoate. Reaction R04109 (hemA), as in step 1 of reaction sequence 13.
2. (S)-4-Amino-5-oxopentanoate <=> 5-Aminolevulinate. Reaction R02272 (QPK24_02945, hemL), as in step 2 of reaction sequence 13.
3. 5-Aminolevulinate <=> Porphobilinogen. Reaction R00036 (hemB), as in step 3 of reaction sequence 13.
4. Porphobilinogen <=> Hydroxymethylbilane. Reaction R00084 (hemC), as in step 4 of reaction sequence 13.
5. Hydroxymethylbilane <=> Uroporphyrinogen III. Reaction R03165 (QPK24_09840, QPK24_22190, cobA), as in step 5 of reaction sequence 13.
6. Uroporphyrinogen III <=> Precorrin 2. 2 S-Adenosyl-L-methionine + Uroporphyrinogen III <=> 2 S-Adenosyl-L-homocysteine + Precorrin 2 (R03194, EC 2.1.1.107). Catalysed by uroporphyrinogen III methyltransferase / synthase: cobA.
7. Precorrin 2 <=> Sirohydrochlorin. Precorrin 2 + NAD+ <=> Sirohydrochlorin + NADH + H+ (R03947, EC 1.3.1.76). Catalysed by precorrin-2 dehydrogenase: QPK24_19245.
8. Sirohydrochlorin <=> Siroheme. Reaction R02864. No gene is listed for this step.

[Reaction sequence 59]
1. Chorismate <=> Anthranilate. Chorismate + Ammonia <=> Anthranilate + Pyruvate + H2O (R00985, EC 4.1.3.27). Catalysed by anthranilate synthase component I: trpE (QPK24_16225). Alternatively: Chorismate + L-Glutamine <=> Anthranilate + Pyruvate + L-Glutamate (R00986, EC 4.1.3.27). Catalysed by anthranilate synthase component I: trpE.
2. Anthranilate <=> N-(5-Phospho-D-ribosyl)anthranilate. N-(5-Phospho-D-ribosyl)anthranilate + Diphosphate <=> Anthranilate + 5-Phospho-alpha-D-ribose 1-diphosphate (R01073, EC 2.4.2.18). Catalysed by anthranilate phosphoribosyltransferase: trpD (QPK24_16220).
3. N-(5-Phospho-D-ribosyl)anthranilate <=> 1-(2-Carboxyphenylamino)-1-deoxy-D-ribulose 5-phosphate (R03509, EC 5.3.1.24). Catalysed by phosphoribosylanthranilate isomerase: QPK24_16210.
4. 1-(2-Carboxyphenylamino)-1-deoxy-D-ribulose 5-phosphate <=> Indoleglycerol phosphate. 1-(2-Carboxyphenylamino)-1-deoxy-D-ribulose 5-phosphate <=> Indoleglycerol phosphate + CO2 + H2O (R03508, EC 4.1.1.48). Catalysed by indole-3-glycerol phosphate synthase: trpC (QPK24_16215).
5. Indoleglycerol phosphate <=> L-Tryptophan. L-Serine + Indoleglycerol phosphate <=> L-Tryptophan + D-Glyceraldehyde 3-phosphate + H2O (R02722, EC 4.2.1.20). Catalysed by tryptophan synthase alpha chain: trpA (QPK24_16200); tryptophan synthase beta chain: trpB (QPK24_16205).

[Reaction sequence 60 (genes listed for only part of it)]
1. Malonyl-[acyl-carrier protein] <=> Malonyl-[acp] methyl ester. Reaction R09543. No gene is listed for this step.
2. Malonyl-[acp] methyl ester <=> 3-Ketoglutaryl-[acp] methyl ester. Malonyl-[acp] methyl ester + Malonyl-[acyl-carrier protein] <=> 3-Ketoglutaryl-[acp] methyl ester + CO2 + Acyl-carrier protein (R10115, EC 2.3.1.179). Catalysed by 3-oxoacyl-[acyl-carrier-protein] synthase II: fabF.
3. 3-Ketoglutaryl-[acp] methyl ester <=> 3-Hydroxyglutaryl-[acp] methyl ester. 3-Ketoglutaryl-[acp] methyl ester + NADPH + H+ <=> 3-Hydroxyglutaryl-[acp] methyl ester + NADP+ (R10116, EC 1.1.1.100). Catalysed by 3-oxoacyl-[acyl-carrier protein] reductase: fabG, QPK24_09260, QPK24_19935.
4. 3-Hydroxyglutaryl-[acp] methyl ester <=> Enoylglutaryl-[acp] methyl ester. 3-Hydroxyglutaryl-[acp] methyl ester <=> Enoylglutaryl-[acp] methyl ester + H2O (R10117, EC 4.2.1.59). Catalysed by 3-hydroxyacyl-[acyl-carrier-protein] dehydratase: QPK24_11250, fabZ.
5. Enoylglutaryl-[acp] methyl ester <=> Glutaryl-[acp] methyl ester. Reaction R10118. No gene is listed for this step.
6. Glutaryl-[acp] methyl ester <=> 3-Ketopimeloyl-[acp] methyl ester. Glutaryl-[acp] methyl ester + Malonyl-[acyl-carrier protein] <=> 3-Ketopimeloyl-[acp] methyl ester + CO2 + Acyl-carrier protein (R10119, EC 2.3.1.179). Catalysed by 3-oxoacyl-[acyl-carrier-protein] synthase II: fabF.
7. 3-Ketopimeloyl-[acp] methyl ester <=> 3-Hydroxypimeloyl-[acp] methyl ester. 3-Ketopimeloyl-[acp] methyl ester + NADPH + H+ <=> 3-Hydroxypimeloyl-[acp] methyl ester + NADP+ (R10120, EC 1.1.1.100). Catalysed by 3-oxoacyl-[acyl-carrier protein] reductase: fabG, QPK24_09260, QPK24_19935.
8. 3-Hydroxypimeloyl-[acp] methyl ester <=> Enoylpimeloyl-[acp] methyl ester. 3-Hydroxypimeloyl-[acp] methyl ester <=> Enoylpimeloyl-[acp] methyl ester + H2O (R10121, EC 4.2.1.59). Catalysed by 3-hydroxyacyl-[acyl-carrier-protein] dehydratase: QPK24_11250, fabZ.
9. Enoylpimeloyl-[acp] methyl ester <=> Pimeloyl-[acyl-carrier protein] methyl ester. Reaction R10122. No gene is listed for this step.
10. Pimeloyl-[acyl-carrier protein] methyl ester <=> Pimeloyl-[acyl-carrier protein]. Reaction R09725. No gene is listed for this step.

[Reaction sequence 61 (genes listed for only part of it)]
1. Oxaloacetate + Propanoyl-CoA <=> 2-Methylcitrate. 2-Methylcitrate + CoA <=> Propanoyl-CoA + Oxaloacetate + H2O (R00931, EC 2.3.3.5). Catalysed by 2-methylcitrate synthase: citZ.
2. 2-Methylcitrate <=> 2-Methyl-trans-aconitate. Reaction R11263. No gene is listed for this step.
3. 2-Methyl-trans-aconitate <=> (Z)-But-2-ene-1,2,3-tricarboxylate. Reaction R11264. No gene is listed for this step.
4. (Z)-But-2-ene-1,2,3-tricarboxylate <=> (2S,3R)-3-Hydroxybutane-1,2,3-tricarboxylate. (2S,3R)-3-Hydroxybutane-1,2,3-tricarboxylate <=> (Z)-But-2-ene-1,2,3-tricarboxylate + H2O (R04425, EC 4.2.1.99). Catalysed by aconitate hydratase A / 2-methylisocitrate dehydratase: acnA.
5. (2S,3R)-3-Hydroxybutane-1,2,3-tricarboxylate <=> Succinate. Reaction R00409. No gene is listed for this step.
6. Succinate <=> Fumarate. Reaction R02164 (sdhA, sdhB, QPK24_19785), as in step 8 of reaction sequence 3.
7. Fumarate <=> (S)-Malate. Reaction R01082 (fumC), as in step 9 of reaction sequence 3.
8. (S)-Malate <=> Oxaloacetate. Reaction R00342 (mdh), as in step 10 of reaction sequence 3. Alternatively: Reaction R00361 (QPK24_23120), as in step 10 of reaction sequence 3.

[Reaction sequence 62 (genes listed for only part of it)]
1. Xanthine <=> Urate. Reaction R02103 (pucD, QPK24_15020, QPK24_15010), as in step 7 of reaction sequence 21.
2. Urate <=> 5-Hydroxyisourate. Urate + Oxygen + H2O <=> 5-Hydroxyisourate + Hydrogen peroxide (R02106, EC 1.7.3.3). Catalysed by urate oxidase / 2-oxo-4-hydroxy-4-carboxy-5-ureidoimidazoline decarboxylase: pucL (QPK24_15065).
3. 5-Hydroxyisourate <=> 5-Hydroxy-2-oxo-4-ureido-2,5-dihydro-1H-imidazole-5-carboxylate. 5-Hydroxyisourate + H2O <=> 5-Hydroxy-2-oxo-4-ureido-2,5-dihydro-1H-imidazole-5-carboxylate (R06601, EC 3.5.2.17). Catalysed by 5-hydroxyisourate hydrolase: uraH (QPK24_15060).
4. 5-Hydroxy-2-oxo-4-ureido-2,5-dihydro-1H-imidazole-5-carboxylate <=> (S)-Allantoin. 5-Hydroxy-2-oxo-4-ureido-2,5-dihydro-1H-imidazole-5-carboxylate <=> (S)-Allantoin + CO2 (R06604, EC 4.1.1.97). Catalysed by 2-oxo-4-hydroxy-4-carboxy-5-ureidoimidazoline decarboxylase: uraD (QPK24_15070); urate oxidase / 2-oxo-4-hydroxy-4-carboxy-5-ureidoimidazoline decarboxylase: pucL.
5. (S)-Allantoin <=> Allantoate. (S)-Allantoin + H2O <=> Allantoate (R02425, EC 3.5.2.5). Catalysed by allantoinase: allB (QPK24_15055).
6. Allantoate <=> Urea. Reaction R02422. No gene is listed for this step.

[Reaction sequence 63 (genes listed for only part of it)]
1. Chorismate <=> 3-[(1-Carboxyvinyl)oxy]benzoate. Chorismate <=> 3-[(1-Carboxyvinyl)oxy]benzoate + H2O (R10666, EC 4.2.1.151). Catalysed by chorismate dehydratase: QPK24_16265.
2. 3-[(1-Carboxyvinyl)oxy]benzoate <=> 6-Amino-6-deoxyfutalosine. S-Adenosyl-L-methionine + 3-[(1-Carboxyvinyl)oxy]benzoate + H2O <=> 6-Amino-6-deoxyfutalosine + L-Methionine + HCO3- (R10667, EC 2.5.1.120). Catalysed by aminodeoxyfutalosine synthase: mqnE (QPK24_19915).
3. 6-Amino-6-deoxyfutalosine <=> Futalosine. Reaction R10695. No gene is listed for this step.
4. Futalosine <=> Dehypoxanthine futalosine. Futalosine + H2O <=> Dehypoxanthine futalosine + Hypoxanthine (R08587, EC 3.2.2.26). Catalysed by futalosine hydrolase: QPK24_04380.
5. Dehypoxanthine futalosine <=> Cyclic dehypoxanthine futalosine. Dehypoxanthine futalosine + S-Adenosyl-L-methionine <=> Cyclic dehypoxanthine futalosine + 5'-Deoxyadenosine + L-Methionine (R08588, EC 1.21.98.1). Catalysed by cyclic dehypoxanthinyl futalosine synthase: mqnC (QPK24_07270).
6. Cyclic dehypoxanthine futalosine <=> 1,4-Dihydroxy-6-naphthoate. Cyclic dehypoxanthine futalosine <=> 1,4-Dihydroxy-6-naphthoate + Glycerone (R08589, EC 4.1.99.29). Catalysed by 5,8-dihydroxy-2-naphthoate synthase: QPK24_04375.

[Reaction sequence 64 (genes listed for only part of it)]
1. D-Glucuronate <=> D-Fructuronate (R01482, EC 5.3.1.12). Catalysed by glucuronate isomerase: uxaC.
2. D-Fructuronate <=> D-Mannonate. Reaction R02454. No gene is listed for this step.
3. D-Mannonate <=> 2-Dehydro-3-deoxy-D-gluconate. D-Mannonate <=> 2-Dehydro-3-deoxy-D-gluconate + H2O (R05606, EC 4.2.1.8). Catalysed by mannonate dehydratase: uxuA (QPK24_05845).
4. 2-Dehydro-3-deoxy-D-gluconate <=> 2-Dehydro-3-deoxy-6-phospho-D-gluconate. Reaction R01541 (QPK24_09710, QPK24_18730), as in step 4 of reaction sequence 29.
5. 2-Dehydro-3-deoxy-6-phospho-D-gluconate <=> Pyruvate + D-Glyceraldehyde 3-phosphate. Reaction R05605 (QPK24_18725), as in step 5 of reaction sequence 29.

[Reaction sequence 65]
1. Chorismate <=> Prephenate (R01715, EC 5.4.99.5). Catalysed by chorismate mutase: aroH (QPK24_16230); chorismate mutase: QPK24_19110.
2. Prephenate <=> Phenylpyruvate. Prephenate <=> Phenylpyruvate + H2O + CO2 (R01373, EC 4.2.1.51). Catalysed by prephenate dehydratase: pheA (QPK24_19095).
3. Phenylpyruvate <=> L-Phenylalanine. L-Phenylalanine + 2-Oxoglutarate <=> Phenylpyruvate + L-Glutamate (R00694, EC 2.6.1.9). Catalysed by histidinol-phosphate aminotransferase: hisC, QPK24_21650.

[Reaction sequence 66]
1. Chorismate <=> Prephenate. Reaction R01715 (aroH, QPK24_19110), as in step 1 of reaction sequence 65.
2. Prephenate <=> 3-(4-Hydroxyphenyl)pyruvate. Prephenate + NAD+ <=> 3-(4-Hydroxyphenyl)pyruvate + CO2 + NADH + H+ (R01728, EC 1.3.1.12). Catalysed by prephenate dehydrogenase: QPK24_16190.
3. 3-(4-Hydroxyphenyl)pyruvate <=> L-Tyrosine. L-Tyrosine + 2-Oxoglutarate <=> 3-(4-Hydroxyphenyl)pyruvate + L-Glutamate (R00734, EC 2.6.1.9). Catalysed by histidinol-phosphate aminotransferase: hisC, QPK24_21650.

[Reaction sequence 67 (genes listed for only part of it)]
1. Sulfate <=> Adenylyl sulfate. ATP + Sulfate <=> Diphosphate + Adenylyl sulfate (R00529, EC 2.7.7.4). Catalysed by sulfate adenylyltransferase: sat (QPK24_20995).
2. Adenylyl sulfate <=> 3'-Phosphoadenylyl sulfate. Reaction R00509. No gene is listed for this step.
3. 3'-Phosphoadenylyl sulfate <=> Sulfite. Thioredoxin + 3'-Phosphoadenylyl sulfate <=> Thioredoxin disulfide + Sulfite + Adenosine 3',5'-bisphosphate (R02021, EC 1.8.4.8). Catalysed by phosphoadenosine phosphosulfate reductase: QPK24_21000.
4. Sulfite <=> Hydrogen sulfide. Hydrogen sulfide + 3 NADP+ + 3 H2O <=> Sulfite + 3 NADPH + 3 H+ (R00858, EC 1.8.1.2). Catalysed by sulfite reductase (NADPH) flavoprotein alpha-component: QPK24_11840; sulfite reductase (NADPH) hemoprotein beta-component: cysI (QPK24_11845).

[Reaction sequence 68 (genes listed for only part of it)]
1. Pyruvate <=> (R)-2-Methylmalate. Reaction R07399. No gene is listed for this step.
2. (R)-2-Methylmalate <=> 2-Methylmaleate. (R)-2-Methylmalate <=> 2-Methylmaleate + H2O (R03896, EC 4.2.1.35). Catalysed by 3-isopropylmalate/(R)-2-methylmalate dehydratase large subunit: leuC; 3-isopropylmalate/(R)-2-methylmalate dehydratase small subunit: leuD.
3. 2-Methylmaleate <=> D-erythro-3-Methylmalate. 2-Methylmaleate + H2O <=> D-erythro-3-Methylmalate (R03898, EC 4.2.1.35). Catalysed by 3-isopropylmalate/(R)-2-methylmalate dehydratase large subunit: leuC; 3-isopropylmalate/(R)-2-methylmalate dehydratase small subunit: leuD.
4. D-erythro-3-Methylmalate <=> 2-Oxobutanoate. 2-Oxobutanoate + CO2 + NADH + H+ <=> D-erythro-3-Methylmalate + NAD+ (R00994, EC 1.1.1.85). Catalysed by 3-isopropylmalate dehydrogenase: leuB.

[Reaction sequence 69]
1. Nitrate <=> Nitrite. Nitrite + Acceptor + H2O <=> Nitrate + Reduced acceptor (R00798, EC 1.7.99.-). Catalysed by nitrate reductase / nitrite oxidoreductase, alpha subunit: QPK24_06165; nitrate reductase / nitrite oxidoreductase, beta subunit: narH (QPK24_06170); nitrate reductase gamma subunit: narI (QPK24_06180).
2. Nitrite <=> Ammonia. Ammonia + 3 NAD+ + 2 H2O <=> Nitrite + 3 NADH + 3 H+ (R00787, EC 1.7.1.4). Catalysed by nitrite reductase [NAD(P)H] small subunit: nirD (QPK24_06280), nirD (QPK24_09835); nitrite reductase [NAD(P)H] large subunit: nirB (QPK24_06285), nirB (QPK24_09830). Alternatively: Ammonia + 3 NADP+ + 2 H2O <=> Nitrite + 3 NADPH + 3 H+ (R00789, EC 1.7.1.4). Catalysed by nitrite reductase [NAD(P)H] small subunit: nirD; nitrite reductase [NAD(P)H] large subunit: nirB.

[Reaction sequence 70 (genes listed for only part of it)]
1. UDP-N-acetyl-alpha-D-glucosamine <=> UDP-N-acetyl-2-amino-2-deoxy-D-glucuronate. UDP-N-acetyl-alpha-D-glucosamine + 2 NAD+ + H2O <=> UDP-N-acetyl-2-amino-2-deoxy-D-glucuronate + 2 NADH + 2 H+ (R00421, EC 1.1.1.136). Catalysed by UDP-N-acetyl-D-glucosamine/UDP-N-acetyl-D-galactosamine dehydrogenase: QPK24_04635; UDP-N-acetyl-D-glucosamine dehydrogenase: QPK24_17120.
2. UDP-N-acetyl-2-amino-2-deoxy-D-glucuronate <=> UDP-N-acetyl-D-galactosaminuronic acid. Reaction R08706. No gene is listed for this step.
3. From the substrate of step 1: UDP-N-acetyl-alpha-D-glucosamine <=> UDP-N-acetyl-D-galactosamine. Reaction R00418. No gene is listed for this step.
4. UDP-N-acetyl-D-galactosamine <=> UDP-N-acetyl-D-galactosaminuronic acid. UDP-N-acetyl-D-galactosamine + 2 NAD+ + H2O <=> UDP-N-acetyl-D-galactosaminuronic acid + 2 NADH + 2 H+ (R06894, EC 1.1.1.-). Catalysed by UDP-N-acetyl-D-glucosamine/UDP-N-acetyl-D-galactosamine dehydrogenase: QPK24_04635.

[Further reactions]
- (S)-3-Hydroxyhexadecanoyl-CoA <=> 3-Oxopalmitoyl-CoA. (S)-3-Hydroxyhexadecanoyl-CoA + NAD+ <=> 3-Oxopalmitoyl-CoA + NADH + H+ (R04737, EC 1.1.1.35). Catalysed by 3-hydroxyacyl-CoA dehydrogenase: QPK24_14245.
- 3-Oxopalmitoyl-CoA <=> Tetradecanoyl-CoA + Acetyl-CoA. Tetradecanoyl-CoA + Acetyl-CoA <=> CoA + 3-Oxopalmitoyl-CoA (R03991, EC 2.3.1.16). Catalysed by acetyl-CoA acyltransferase: QPK24_14240.
- (S)-3-Hydroxytetradecanoyl-CoA <=> 3-Oxotetradecanoyl-CoA. (S)-3-Hydroxytetradecanoyl-CoA + NAD+ <=> 3-Oxotetradecanoyl-CoA + NADH (R04739, EC 1.1.1.35). Catalysed by 3-hydroxyacyl-CoA dehydrogenase: QPK24_14245.
- 3-Oxotetradecanoyl-CoA <=> Lauroyl-CoA + Acetyl-CoA. Lauroyl-CoA + Acetyl-CoA <=> CoA + 3-Oxotetradecanoyl-CoA (R03858, EC 2.3.1.16). Catalysed by acetyl-CoA acyltransferase: QPK24_14240.
- (S)-3-Hydroxydodecanoyl-CoA <=> 3-Oxododecanoyl-CoA. (S)-3-Hydroxydodecanoyl-CoA + NAD+ <=> 3-Oxododecanoyl-CoA + NADH + H+ (R04741, EC 1.1.1.35). Catalysed by 3-hydroxyacyl-CoA dehydrogenase: QPK24_14245.
- 3-Oxododecanoyl-CoA <=> Decanoyl-CoA + Acetyl-CoA. Decanoyl-CoA + Acetyl-CoA <=> CoA + 3-Oxododecanoyl-CoA (R04742, EC 2.3.1.16). Catalysed by acetyl-CoA acyltransferase: QPK24_14240.
- (S)-Hydroxydecanoyl-CoA <=> 3-Oxodecanoyl-CoA. (S)-Hydroxydecanoyl-CoA + NAD+ <=> 3-Oxodecanoyl-CoA + NADH + H+ (R04743, EC 1.1.1.35). Catalysed by 3-hydroxyacyl-CoA dehydrogenase: QPK24_14245.
- 3-Oxodecanoyl-CoA <=> Octanoyl-CoA + Acetyl-CoA. Octanoyl-CoA + Acetyl-CoA <=> CoA + 3-Oxodecanoyl-CoA (R03778, EC 2.3.1.16). Catalysed by acetyl-CoA acyltransferase: QPK24_14240.
- (S)-3-Hydroxyoctanoyl-CoA <=> 3-Oxooctanoyl-CoA. (S)-3-Hydroxyoctanoyl-CoA + NAD+ <=> 3-Oxooctanoyl-CoA + NADH + H+ (R04745, EC 1.1.1.35). Catalysed by 3-hydroxyacyl-CoA dehydrogenase: QPK24_14245.
- 3-Oxooctanoyl-CoA <=> Hexanoyl-CoA + Acetyl-CoA. Hexanoyl-CoA + Acetyl-CoA <=> CoA + 3-Oxooctanoyl-CoA (R04747, EC 2.3.1.16). Catalysed by acetyl-CoA acyltransferase: QPK24_14240.
- (S)-Hydroxyhexanoyl-CoA <=> 3-Oxohexanoyl-CoA. (S)-Hydroxyhexanoyl-CoA + NAD+ <=> 3-Oxohexanoyl-CoA + NADH + H+ (R04748, EC 1.1.1.35). Catalysed by 3-hydroxyacyl-CoA dehydrogenase: QPK24_14245.
- 3-Oxohexanoyl-CoA <=> Butanoyl-CoA + Acetyl-CoA. Acetyl-CoA + Butanoyl-CoA <=> CoA + 3-Oxohexanoyl-CoA (R01177, EC 2.3.1.16, 2.3.1.9). Catalysed by acetyl-CoA C-acetyltransferase: QPK24_13835; acetyl-CoA acyltransferase: QPK24_14240.
- (S)-3-Hydroxybutanoyl-CoA <=> Acetoacetyl-CoA. (S)-3-Hydroxybutanoyl-CoA + NAD+ <=> Acetoacetyl-CoA + NADH + H+ (R01975, EC 1.1.1.35). Catalysed by 3-hydroxyacyl-CoA dehydrogenase: QPK24_14245.
- Acetoacetyl-CoA <=> Acetyl-CoA. 2 Acetyl-CoA <=> CoA + Acetoacetyl-CoA (R00238, EC 2.3.1.16, 2.3.1.9). Catalysed by acetyl-CoA C-acetyltransferase: QPK24_13835; acetyl-CoA acyltransferase: QPK24_14240.
- Propenoyl-CoA <=> Propanoyl-CoA. Propanoyl-CoA + NADP+ <=> Propenoyl-CoA + NADPH + H+ (R00919, EC 1.3.1.-). Catalysed by acrylyl-CoA reductase (NADPH): QPK24_09360.
- Catechol <=> 2-Hydroxymuconate semialdehyde. Catechol + Oxygen <=> 2-Hydroxymuconate semialdehyde (R00816, EC 1.13.11.2). Catalysed by catechol 2,3-dioxygenase: QPK24_05180.
- 4-Hydroxy-2-oxopentanoate <=> Pyruvate + Acetaldehyde. Acetaldehyde + Pyruvate <=> 4-Hydroxy-2-oxopentanoate (R00750, EC 4.1.3.39). Catalysed by 4-hydroxy 2-oxovalerate aldolase: QPK24_07110.
- Acetaldehyde <=> Acetyl-CoA. Acetaldehyde + CoA + NAD+ <=> Acetyl-CoA + NADH + H+ (R00228, EC 1.2.1.10). Catalysed by acetaldehyde dehydrogenase / alcohol dehydrogenase: adhE (QPK24_16935).
- 4-Methylcatechol <=> 2-Hydroxy-5-methyl-cis,cis-muconic semialdehyde. 4-Methylcatechol + Oxygen <=> 2-Hydroxy-5-methyl-cis,cis-muconic semialdehyde (R05295, EC 1.13.11.2). Catalysed by catechol 2,3-dioxygenase: QPK24_05180.
- 3-Oxo-OPC8-CoA <=> OPC6-CoA. OPC6-CoA + Acetyl-CoA <=> CoA + 3-Oxo-OPC8-CoA (R07891, EC 2.3.1.16). Catalysed by acetyl-CoA acyltransferase: QPK24_14240.
- 3-Oxo-OPC6-CoA <=> OPC4-CoA. OPC4-CoA + Acetyl-CoA <=> CoA + 3-Oxo-OPC6-CoA (R07895, EC 2.3.1.16). Catalysed by acetyl-CoA acyltransferase: QPK24_14240.
- 3-Oxo-OPC4-CoA <=> (+)-7-Isojasmonic acid CoA. (+)-7-Isojasmonic acid CoA + Acetyl-CoA <=> CoA + 3-Oxo-OPC4-CoA (R07899, EC 2.3.1.16). Catalysed by acetyl-CoA acyltransferase: QPK24_14240.
- (R)-3-Hydroxybutanoyl-CoA <=> Crotonoyl-CoA. (R)-3-Hydroxybutanoyl-CoA <=> Crotonoyl-CoA + H2O (R03027, EC 4.2.1.55). Catalysed by 3-hydroxybutyryl-CoA dehydratase: QPK24_13825.
- 2-Oxoglutarate <=> L-Glutamate. L-Glutamate + NADP+ + H2O <=> 2-Oxoglutarate + Ammonia + NADPH + H+ (R00248, EC 1.4.1.13, 1.4.1.4). Catalysed by glutamate dehydrogenase (NADP+): gdhA (QPK24_06410); glutamate synthase (NADPH) large chain: gltB (QPK24_05105); glutamate synthase (NADPH) small chain: QPK24_15415.
- trans-Anhydromevalonate 5-phosphate <=> Isopentenyl phosphate. trans-Anhydromevalonate 5-phosphate <=> Isopentenyl phosphate + CO2 (R12895, EC 4.1.1.126). Catalysed by flavin prenyltransferase: QPK24_16270.
- D-Glycerate <=> 2-Phospho-D-glycerate. D-Glycerate + ATP <=> 2-Phospho-D-glycerate + ADP (R08572, EC 2.7.1.165). Catalysed by glycerate 2-kinase: QPK24_06685.
- UDP-N-acetyl-alpha-D-glucosamine <=> UDP-3-O-(3-hydroxytetradecanoyl)-N-acetylglucosamine. (3R)-3-Hydroxytetradecanoyl-[acyl-carrier protein] + UDP-N-acetyl-alpha-D-glucosamine <=> Acyl-carrier protein + UDP-3-O-(3-hydroxytetradecanoyl)-N-acetylglucosamine (R04567, EC 2.3.1.129). Catalysed by UDP-N-acetylglucosamine acyltransferase: lpxA (QPK24_04295).
- 2-Phosphoglycolate <=> Glycolate. 2-Phosphoglycolate + H2O <=> Glycolate + Orthophosphate (R01334, EC 3.1.3.18). Catalysed by phosphoglycolate phosphatase: QPK24_07565, QPK24_11620, QPK24_18715.
- Glycine <=> Ammonia. Glycine + Tetrahydrofolate + NAD+ <=> 5,10-Methylenetetrahydrofolate + Ammonia + CO2 + NADH + H+ (R01221, EC 1.4.1.27). Catalysed by dihydrolipoyl dehydrogenase: lpdA.
- Uridine <=> alpha-D-Ribose 1-phosphate. Uridine + Orthophosphate <=> Uracil + alpha-D-Ribose 1-phosphate (R01876, EC 2.4.2.2, 2.4.2.3). Catalysed by pyrimidine-nucleoside phosphorylase: QPK24_16560; uridine phosphorylase: QPK24_01820.
- 1,4-Dihydroxy-2-naphthoate + all-trans-Polyprenyl diphosphate <=> Demethylmenaquinol. all-trans-Polyprenyl diphosphate + 1,4-Dihydroxy-2-naphthoate <=> Demethylmenaquinol + Diphosphate + CO2 (R10757, EC 2.5.1.74). Catalysed by 1,4-dihydroxy-2-naphthoate polyprenyltransferase: QPK24_22680.
- Demethylmenaquinol <=> Menaquinol. Demethylmenaquinol + S-Adenosyl-L-methionine <=> Menaquinol + S-Adenosyl-L-homocysteine (R09736, EC 2.1.1.163). Catalysed by demethylmenaquinone methyltransferase / 2-methoxy-6-polyprenyl-1,4-benzoquinol methylase: QPK24_16280.
- 4-Hydroxybenzoate + all-trans-Polyprenyl diphosphate <=> 4-Hydroxy-3-polyprenylbenzoate. all-trans-Polyprenyl diphosphate + 4-Hydroxybenzoate <=> 4-Hydroxy-3-polyprenylbenzoate + Diphosphate (R05000, EC 2.5.1.39). Catalysed by 4-hydroxybenzoate polyprenyltransferase: QPK24_16275.
- 4-Hydroxy-3-polyprenylbenzoate <=> 2-Polyprenylphenol. 2-Polyprenylphenol + CO2 <=> 4-Hydroxy-3-polyprenylbenzoate (R04985, EC 4.1.1.98). Catalysed by flavin prenyltransferase: QPK24_16270.
- 2-Methoxy-6-all-trans-polyprenyl-1,4-benzoquinol <=> 5-Methoxy-2-methyl-3-(all-trans-polyprenyl)benzene-1,4-diol. S-Adenosyl-L-methionine + 2-Methoxy-6-all-trans-polyprenyl-1,4-benzoquinol <=> S-Adenosyl-L-homocysteine + 5-Methoxy-2-methyl-3-(all-trans-polyprenyl)benzene-1,4-diol (R09737, EC 2.1.1.201). Catalysed by demethylmenaquinone methyltransferase / 2-methoxy-6-polyprenyl-1,4-benzoquinol methylase: QPK24_16280.
- UDP-glucose <=> UDP-glucuronate. UDP-glucose + H2O + 2 NAD+ <=> UDP-glucuronate + 2 NADH + 2 H+ (R00286, EC 1.1.1.22). Catalysed by UDPglucose 6-dehydrogenase: QPK24_13595.
- beta-D-Glucuronoside <=> D-Glucuronate. H2O + beta-D-Glucuronoside <=> D-Glucuronate + Alcohol (R01478, EC 3.2.1.31). Catalysed by beta-glucuronidase: QPK24_12100.
- Xylitol <=> D-Xylulose. Xylitol + NAD+ <=> D-Xylulose + NADH + H+ (R01896, EC 1.1.1.14). Catalysed by L-iditol 2-dehydrogenase: QPK24_05850.
- D-Xylulose <=> D-Xylulose 5-phosphate. ATP + D-Xylulose <=> ADP + D-Xylulose 5-phosphate (R01639, EC 2.7.1.17). Catalysed by xylulokinase: xylB (QPK24_20560).
- N-Succinyl-2-L-amino-6-oxoheptanedioate <=> N-Succinyl-LL-2,6-diaminoheptanedioate. N-Succinyl-LL-2,6-diaminoheptanedioate + 2-Oxoglutarate <=> N-Succinyl-2-L-amino-6-oxoheptanedioate + L-Glutamate (R04475, EC 2.6.1.17). Catalysed by acetylornithine/N-succinyldiaminopimelate aminotransferase: QPK24_21555.
- (GlcA)2 (GlcNAc)1 (S)1 <=> (GlcA)1 (GlcNAc)1 (S)1. G13040 + H2O <=> G09660 + D-Glucuronate (R07818, EC 3.2.1.31). Catalysed by beta-glucuronidase: QPK24_12100.
- (3S)-3-Hydroxyadipyl-CoA <=> 3-Oxoadipyl-CoA. (3S)-3-Hydroxyadipyl-CoA + NAD+ <=> 3-Oxoadipyl-CoA + NADH + H+ (R06941, EC 1.1.1.157). Catalysed by 3-hydroxybutyryl-CoA dehydrogenase: QPK24_16040.
- 3-Oxoadipyl-CoA <=> Succinyl-CoA. Succinyl-CoA + Acetyl-CoA <=> CoA + 3-Oxoadipyl-CoA (R00829, EC 2.3.1.16). Catalysed by acetyl-CoA acyltransferase: QPK24_14240.
- L-Leucine <=> 4-Methyl-2-oxopentanoate. L-Leucine + 2-Oxoglutarate <=> 4-Methyl-2-oxopentanoate + L-Glutamate (R01090, EC 2.6.1.42). Catalysed by branched-chain amino acid aminotransferase: QPK24_10655.
- 4-Methyl-2-oxopentanoate + Thiamin diphosphate <=> 3-Methyl-1-hydroxybutyl-ThPP + CO2 (R07601, EC 1.2.4.4). Catalysed by 2-oxoisovalerate dehydrogenase E1 component subunit alpha: QPK24_16640; 2-oxoisovalerate dehydrogenase E1 component subunit beta: QPK24_16635.
- 3-Methyl-1-hydroxybutyl-ThPP + Enzyme N6-(lipoyl)lysine <=> [Dihydrolipoyllysine-residue (2-methylpropanoyl)transferase] S-(3-methylbutanoyl)dihydrolipoyllysine + Thiamin diphosphate (R07602, EC 1.2.4.4). Catalysed by 2-oxoisovalerate dehydrogenase E1 component subunit alpha: QPK24_16640; 2-oxoisovalerate dehydrogenase E1 component subunit beta: QPK24_16635.
- [Dihydrolipoyllysine-residue (2-methylpropanoyl)transferase] S-(3-methylbutanoyl)dihydrolipoyllysine <=> 3-Methylbutanoyl-CoA + Enzyme N6-(dihydrolipoyl)lysine. 3-Methylbutanoyl-CoA + Enzyme N6-(dihydrolipoyl)lysine <=> CoA + [Dihydrolipoyllysine-residue (2-methylpropanoyl)transferase] S-(3-methylbutanoyl)dihydrolipoyllysine (R04097, EC 2.3.1.168). Catalysed by 2-oxoisovalerate dehydrogenase E2 component (dihydrolipoyl transacylase): QPK24_16630.
- D-Fructose 6-phosphate <=> D-Mannose 6-phosphate. D-Mannose 6-phosphate <=> D-Fructose 6-phosphate (R00772, EC 5.3.1.8). Catalysed by mannose-6-phosphate isomerase: QPK24_06965.
- Anthraniloyl-CoA <=> 2-Methylquinolin-4-ol. Anthraniloyl-CoA + 2 Malonyl-CoA <=> 2-Methylquinolin-4-ol + 3 CO2 + 3 CoA (R12049, EC 2.3.1.-). Catalysed by acyl carrier protein: acpP (QPK24_08710).
- Indoleglycerol phosphate <=> Indole. Indoleglycerol phosphate <=> Indole + D-Glyceraldehyde 3-phosphate (R02340, EC 4.2.1.20). Catalysed by tryptophan synthase alpha chain: trpA; tryptophan synthase beta chain: trpB.
- L-2-Amino-6-oxoheptanedioate <=> meso-2,6-Diaminoheptanedioate. meso-2,6-Diaminoheptanedioate + NADP+ + H2O <=> L-2-Amino-6-oxoheptanedioate + Ammonia + NADPH + H+ (R02755, EC 1.4.1.16). Catalysed by diaminopimelate dehydrogenase: QPK24_10660.
- Acetate <=> Acetyl-CoA. ATP + Acetate + CoA <=> AMP + Diphosphate + Acetyl-CoA (R00235, EC 6.2.1.1). Catalysed by acetyl-CoA synthetase: QPK24_04105, acsA (QPK24_17400).
- 5,10-Methylenetetrahydrofolate <=> 5-Methyltetrahydrofolate. 5-Methyltetrahydrofolate + NAD+ <=> 5,10-Methylenetetrahydrofolate + NADH + H+ (R07168, EC 1.5.1.54). Catalysed by methionine synthase / methylenetetrahydrofolate reductase (NADH): QPK24_17270.
- 2-Oxo-3-hydroxy-4-phosphobutanoate <=> O-Phospho-4-hydroxy-L-threonine. O-Phospho-4-hydroxy-L-threonine + 2-Oxoglutarate <=> 2-Oxo-3-hydroxy-4-phosphobutanoate + L-Glutamate (R05085, EC 2.6.1.52). Catalysed by phosphoserine aminotransferase: serC.
- Thiamin monophosphate <=> Thiamine. Thiamin monophosphate + H2O <=> Thiamine + Orthophosphate (R02135, EC 3.1.3.1, 3.1.3.100). Catalysed by alkaline phosphatase: QPK24_05895; ribosome biogenesis GTPase / thiamine phosphate phosphatase: rsgA (QPK24_09470), rsgA (QPK24_17200).
- Thiamine <=> Thiamin diphosphate. ATP + Thiamine <=> AMP + Thiamin diphosphate (R00619, EC 2.7.6.2). Catalysed by thiamine pyrophosphokinase: QPK24_15465.
- UDP-N-acetyl-alpha-D-glucosamine <=> UDP-2-acetamido-2,6-dideoxy-beta-L-arabino-hexos-4-ulose. UDP-N-acetyl-alpha-D-glucosamine <=> UDP-2-acetamido-2,6-dideoxy-beta-L-arabino-hexos-4-ulose + H2O (R09697, EC 4.2.1.115). Catalysed by UDP-N-acetylglucosamine 4,6-dehydratase: QPK24_19540.
- 2-trans,6-trans-Farnesal <=> Farnesoic acid. 2-trans,6-trans-Farnesal + NAD+ + H2O <=> Farnesoic acid + NADH + H+ (R08146, EC 1.2.1.3). Catalysed by aldehyde dehydrogenase (NAD+): QPK24_13740, QPK24_22165.
- L-Threonine <=> 2-Oxobutanoate. L-Threonine <=> 2-Oxobutanoate + Ammonia (R00996, EC 4.3.1.19). Catalysed by threonine dehydratase: ilvA (QPK24_03185).
- S-Adenosyl-L-homocysteine <=> S-Ribosyl-L-homocysteine. S-Adenosyl-L-homocysteine + H2O <=> S-Ribosyl-L-homocysteine + Adenine (R00194, EC 3.2.2.9). Catalysed by adenosylhomocysteine nucleosidase: QPK24_17410.
- 7,8-Dihydroneopterin 3'-triphosphate <=> 6-Pyruvoyltetrahydropterin. 7,8-Dihydroneopterin 3'-triphosphate <=> 6-Pyruvoyltetrahydropterin + Triphosphate (R04286, EC 4.2.3.12). Catalysed by 6-pyruvoyltetrahydropterin/6-carboxytetrahydropterin synthase: queD.
- (2S)-3-Sulfolactaldehyde <=> (S)-3-Sulfolactate. (2S)-3-Sulfolactaldehyde + NADP+ + H2O <=> (S)-3-Sulfolactate + NADPH + H+ (R11678, EC 1.2.1.97). Catalysed by 3-sulfolactaldehyde dehydrogenase: QPK24_02745.
- Ammonia <=> L-Glutamine. ATP + L-Glutamate + Ammonia <=> ADP + Orthophosphate + L-Glutamine (R00253, EC 6.3.1.2). Catalysed by glutamine synthetase: glnA (QPK24_07355), glnA (QPK24_15700).
- (2R)-O-Phospho-3-sulfolactate <=> (2R)-3-Sulfolactate. (2R)-O-Phospho-3-sulfolactate + H2O <=> (2R)-3-Sulfolactate + Orthophosphate (R05789, EC 3.1.3.71). Catalysed by 2-phosphosulfolactate phosphatase: QPK24_16805.
- (2R)-3-Sulfolactate <=> 3-Sulfopyruvate. (2R)-3-Sulfolactate + NAD+ <=> 3-Sulfopyruvate + NADH + H+ (R07136, EC 1.1.1.37). Catalysed by malate dehydrogenase: mdh.
- L-Arginine <=> L-Ornithine + Urea. L-Arginine + H2O <=> L-Ornithine + Urea (R00551, EC 3.5.3.1). Catalysed by arginase: rocF (QPK24_14515).
- 3-Oxopropanoate <=> Acetyl-CoA. 3-Oxopropanoate + CoA + NAD+ <=> Acetyl-CoA + CO2 + NADH + H+ (R00705, EC 1.2.1.18, 1.2.1.27). Catalysed by malonate-semialdehyde dehydrogenase (acetylating) / methylmalonate-semialdehyde dehydrogenase: QPK24_11450.
- 3-Oxopropanoate <=> Acetyl-CoA. 3-Oxopropanoate + CoA + NADP+ <=> Acetyl-CoA + CO2 + NADPH + H+ (R00706, EC 1.2.1.18). Catalysed by malonate-semialdehyde dehydrogenase (acetylating) / methylmalonate-semialdehyde dehydrogenase: QPK24_11450.
- O-Phospho-L-homoserine <=> L-Threonine. O-Phospho-L-homoserine + H2O <=> L-Threonine + Orthophosphate (R01466, EC 4.2.3.1). Catalysed by threonine synthase: thrC (QPK24_07440).
- L-Ribulose 5-phosphate <=> D-Xylulose 5-phosphate (R05850, EC 5.1.3.4). Catalysed by L-ribulose-5-phosphate 4-epimerase: QPK24_13120.
- L-Serine <=> Pyruvate. L-Serine <=> Pyruvate + Ammonia (R00220, EC 4.3.1.17, 4.3.1.19). Catalysed by L-serine dehydratase: sdaAB (QPK24_02055), sdaAA (QPK24_02060); threonine dehydratase: ilvA.
- 3-Aminopropanal <=> beta-Alanine. 3-Aminopropanal + NAD+ + H2O <=> beta-Alanine + NADH + H+ (R00904, EC 1.2.1.3). Catalysed by aldehyde dehydrogenase (NAD+): QPK24_13740, QPK24_22165.
- L-Glutamate + L-Cysteine <=> gamma-L-Glutamyl-L-cysteine. ATP + L-Glutamate + L-Cysteine <=> ADP + Orthophosphate + gamma-L-Glutamyl-L-cysteine (R00894, EC 6.3.2.2). Catalysed by glutamate---cysteine ligase / glutathione synthase: gshAB (QPK24_13575).
- UDP-N-acetyl-2-amino-2-deoxy-D-glucuronate <=> UDP-2-acetamido-2-deoxy-alpha-D-ribo-hex-3-uluronate. UDP-N-acetyl-2-amino-2-deoxy-D-glucuronate + NAD+ <=> UDP-2-acetamido-2-deoxy-alpha-D-ribo-hex-3-uluronate + NADH + H+ (R10140, EC 1.1.1.335). Catalysed by UDP-N-acetyl-2-amino-2-deoxyglucuronate dehydrogenase: QPK24_00930.
- Decaprenol phosphate + UDP-N-acetyl-D-glucosamine <=> GlcNAc-pyrophosphoryldecaprenol. UDP-N-acetyl-D-glucosamine + Decaprenol phosphate <=> UMP + GlcNAc-pyrophosphoryldecaprenol (R12075, EC 2.7.8.35). Catalysed by UDP-GlcNAc:undecaprenyl-phosphate/decaprenyl-phosphate GlcNAc-1-phosphate transferase: QPK24_21775.
- S-Adenosyl-L-homocysteine <=> L-Homocysteine. S-Adenosyl-L-homocysteine + H2O <=> Adenosine + L-Homocysteine (R00192, EC 3.13.2.1). Catalysed by adenosylhomocysteinase: QPK24_17890.
- 1D-myo-Inositol 3-phosphate <=> myo-Inositol. 1D-myo-Inositol 3-phosphate + H2O <=> myo-Inositol + Orthophosphate (R01187, EC 3.1.3.25). Catalysed by myo-inositol-1(or 4)-monophosphatase: QPK24_02910, QPK24_11330, QPK24_11430.
- N4-Acetylaminobutanal <=> 4-Acetamidobutanoate. N4-Acetylaminobutanal + NAD+ + H2O <=> 4-Acetamidobutanoate + NADH + H+ (R05050, EC 1.2.1.3). Catalysed by aldehyde dehydrogenase (NAD+): QPK24_13740, QPK24_22165.
- Dihydrolipoylprotein <=> Lipoylprotein. Dihydrolipoylprotein + NAD+ <=> Lipoylprotein + NADH + H+ (R03815, EC 1.8.1.4). Catalysed by dihydrolipoyl dehydrogenase: lpdA.

The pathway described above: Metabolic pathways - Paenibacillus polygoni
KEGG pathway ppog01100
